Reactions with no subsystem in Cutibacterium acnes HL067PA1
Subsystem of AGORA2 Cutibacterium acnes HL067PA1, a genome-scale metabolic model of Cutibacterium acnes HL067PA1, version 2.01. It holds 23 reactions and 56 genes.

1. ATP synthase (four protons for one ATP) (ATPS4), EC 3.6.3.14
   ADP [cytosol] + 4 H+ [extracellular space] + phosphate [cytosol] -> ATP [cytosol] + H2O [cytosol] + 3 H+ [cytosol]
   Genes: HMPREF9608_RS06950 and unknown gene and HMPREF9608_RS06945 and unknown gene and HMPREF9608_RS06960 and unknown gene and HMPREF9608_RS06925 and HMPREF9608_RS06955 and (WP_002516827.1 or HMPREF9608_RS06965)

2. cytochrome-c oxidase (2 protons) (CYO1b), EC 1.9.3.1
   2 Ferrocytochrome C + 2 H+ + 0.5 O2 -> 2 Ferricytochrome c + H2O  (cytosol)
   Genes: HMPREF9608_RS09535 or HMPREF9608_RS09530 or HMPREF9608_RS09475

3. cytochrome-c oxidase (H+/e- = 2) (CYOO3), EC 1.9.3.1
   2 Ferrocytochrome C [cytosol] + 6 H+ [cytosol] + 0.5 O2 [cytosol] -> 2 Ferricytochrome c [cytosol] + H2O [cytosol] + 4 H+ [extracellular space]
   Genes: HMPREF9608_RS09535 and HMPREF9608_RS09475 and unknown gene and HMPREF9608_RS09530

4. cytochrome oxidase bd (ubiquinol-8: 2 protons) (CYTBD), EC 1.10.3.14
   2 H+ [cytosol] + 0.5 O2 [cytosol] + Ubiquinol-8 [cytosol] -> H2O [cytosol] + 2 H+ [extracellular space] + Ubiquinone-8 [cytosol]
   Genes: 765110.3.1523_17.peg or 765110.3.1524.peg

5. Fe2 NAD oxidoreductase (FE2DH)
   2 Fe2+ + H+ + NAD+ <-> 2 Fe3+ + NADH  (cytosol)
   Genes: HMPREF9608_RS10390

6. bio1
   0.0079397 10-Formyltetrahydrofolate + 0.0079397 2-Demethylmenaquinone 8 + 0.0079397 5-Methyltetrahydrofolate + 0.0079397 acyl carrier protein + 0.0018061 Peptidoglycan polymer (n subunits) + 0.0079397 Adenosylcobalamin + 0.0018061 Anteisoheptadecanoyllipoteichoic acid (n=24), linked, unsubstituted + 0.0018061 Anteisoheptadecanoyllipoteichoic acid (n=24), linked, N-acetyl-D-glucosamine + 0.0018061 Anteisoheptadecanoyllipoteichoic acid (n=24), linked, D-alanine substituted + 0.0018061 Anteisoheptadecanoyllipoteichoic acid (n=24), linked, glucose substituted + 0.26756 L-alanine + 0.0079397 S-Adenosyl-L-methionine + 0.1934 L-arginine + 0.14833 L-asparagine + 0.14833 L-aspartate + 41.2914 ATP + 0.0079397 calcium(2+) + 0.0079397 Chloride + 0.0085871 cardiolipin (tetraoctadecanoyl, n-C18:0) + 0.0085871 cardiolipin (14-methyl-hexadecanoyl, anteiso-C17) + 0.0085871 cardiolipin (15-methyl-hexadecanoyl, iso-C17) + 0.0079397 CoA + 0.0079397 Co2+ + 0.026124 CTP + 0.0079397 Cu2+ + 0.056954 L-cysteine + 0.010721 dATP + 0.016149 dCTP + 0.016149 dGTP + DNA replication + 0.010721 dTTP + 0.0079397 FAD + 0.0079397 Fe2+ + 0.0079397 Fe3+ + 0.261 L-glutamine + 0.261 L-glutamate + 0.40933 Glycine + 0.0018061 glycerol teichoic acid (n=45), linked, unsubstituted + 0.0018061 glycerol teichoic acid (n=45), linked, D-ala substituted + 0.0018061 glycerol teichoic acid (n=45), linked, glucose substituted + 0.0079397 Reduced glutathione + 0.042403 GTP + 41.257 H+ + 0.081948 L-histidine + 0.0018061 Isoheptadecanoyllipoteichoic acid (n=24), linked, unsubstituted + 0.0018061 Isoheptadecanoyllipoteichoic acid (n=24), linked, N-acetyl-D-glucosamine + 0.0018061 Isoheptadecanoyllipoteichoic acid (n=24), linked, D-alanine substituted + 0.0018061 Isoheptadecanoyllipoteichoic acid (n=24), linked, glucose substituted + 0.27043 L-isoleucine + 0.0079397 potassium + 0.34746 L-leucine + 0.3237 L-lysine + 0.1135 L-methionine + 0.0079397 magnesium + 0.0079397 Mn2+ + 0.0079397 Menaquinone 8 + 0.0079397 NAD+ + 0.0079397 NADP+ + 0.0085871 phosphatidylethanolamine (dioctadecanoyl, n-C18:0) + 0.0085871 Phosphatidylethanolamine (14-methyl-hexadecanoyl, anteiso-C17) + 0.0085871 Phosphatidylethanolamine (15-methyl-hexadecanoyl, iso-C17) + 0.0085871 Phosphatidylglycerol (dioctadecanoyl, n-C18:0) + 0.0085871 Phosphatidylglycerol (14-methyl-hexadecanoyl, anteiso-C17) + 0.0085871 Phosphatidylglycerol (15-methyl-hexadecanoyl, iso-C17) + 0.17619 L-phenylalanine + 0.0079397 Protoheme + 0.16103 L-proline + Protein biosynthesis + 0.0079397 Putrescine + 0.0079397 Pyridoxal 5-phosphate + 0.0079397 Ubiquinone-8 + 0.0079397 Riboflavin + RNA transcription + 0.21675 L-serine + 0.0079397 Siroheme + 0.0079397 sulfate + 0.0079397 Spermidine + 0.0018061 Stearoyllipoteichoic acid (n=24), linked, unsubstituted + 0.0018061 Stearoyllipoteichoic acid (n=24), linked, N-acetyl-D-glucosamine + 0.0018061 Stearoyllipoteichoic acid (n=24), linked, D-alanine substituted + 0.0018061 Stearoyllipoteichoic acid (n=24), linked, glucose substituted + 0.0018061 minor teichoic acid (acetylgalactosamine glucose phosphate, n=30) + 0.0079397 5,6,7,8-Tetrahydrofolate + 0.0079397 Thiamine diphosphate + 0.18684 L-threonine + 0.054496 L-tryptophan + 0.11104 L-tyrosine + 0.0018061 Undecaprenyl diphosphate + 0.001806 UDP-D-glucuronate + 0.028225 UTP + 0.30772 L-valine + 0.0079397 Zinc -> 0.0072242 Peptidoglycan polymer (n-1 subunits) + 41.257 ADP + 0.0079397 apoprotein + Produced biomass + 0.0079397 Cobinamide + 0.0079397 5,6-Dimethylbenzimidazole + 45.354 H2O + 41.2491 phosphate + 0.18489 Diphosphate  (cytosol)

7. flavin reductase (NAD) (FLVRx), EC 1.5.1.36, 1.5.1.41
   H+ + NADH + Riboflavin -> NAD+ + Reduced riboflavin  (cytosol)
   Genes: HMPREF9608_RS01105

8. hydrogenase (ubiquinone-8: 2 protons) (HYD1), EC 1.12.99.6
   Hydrogen [cytosol] + 2 H+ [cytosol] + Ubiquinone-8 [cytosol] -> 2 H+ [extracellular space] + Ubiquinol-8 [cytosol]
   Genes: unknown genes and HMPREF9608_RS04325 and unknown genes

9. NADH dehydrogenase (ubiquinone-8 ) (NADH5), EC 1.6.5.3
   H+ + NADH + Ubiquinone-8 -> NAD+ + Ubiquinol-8  (cytosol)
   Genes: HMPREF9608_RS04225 or WP_002516021.1 or WP_002516075.1 or WP_002522907.1 or WP_002516088.1 or WP_002524672.1

10. NADH dehydrogenase (ubiquinone-8 & 3.5 protons) (NADH6), EC 1.6.5.3
   4.5 H+ [cytosol] + NADH [cytosol] + Ubiquinone-8 [cytosol] -> 3.5 H+ [extracellular space] + NAD+ [cytosol] + Ubiquinol-8 [cytosol]
   Genes: HMPREF9608_RS01595 and HMPREF9608_RS01570 and (HMPREF9608_RS01605 or HMPREF9608_RS06665) and HMPREF9608_RS01585 and (HMPREF9608_RS06660 or HMPREF9608_RS01575) and (HMPREF9608_RS06670 or HMPREF9608_RS01610) and HMPREF9608_RS01590 and (HMPREF9608_RS04770 or HMPREF9608_RS01600) and HMPREF9608_RS01565 and HMPREF9608_RS01615 and HMPREF9608_RS01550 and HMPREF9608_RS01560 and HMPREF9608_RS01580 and HMPREF9608_RS01555

11. Nitrate reductase (Ubiquinol-8) (NO3R1), EC 1.7.99.4
   2 H+ [cytosol] + Nitrate [cytosol] + Ubiquinol-8 [cytosol] -> H2O [cytosol] + 2 H+ [extracellular space] + Nitrite [cytosol] + Ubiquinone-8 [cytosol]
   Genes: 765110.3.1193_1.peg or 765110.3.1194_2.peg or 765110.3.1195_4.peg or 765110.3.1196_3.peg

12. sn-glycerol 3-phosphate:quinone oxidoreductase (SNG3PQOR)
   Glycerol 3-phosphate + Chinone <-> Dihydroxyacetone phosphate + Hydroquinone  (cytosol)
   Genes: WP_002516474.1

13. Cytochrome oxidase, proton pump (Menaquinol) (CYOmq), EC 1.10.3.12
   4 H+ [cytosol] + Menaquinol 8 [cytosol] + 0.5 O2 [cytosol] -> H2O [cytosol] + 4 H+ [extracellular space] + Menaquinone 8 [cytosol]
   Genes: 765110.3.416_5.peg or 765110.3.417_6.peg or 765110.3.418_8.peg or 765110.3.429_7.peg

14. NADH dehydrogenase (menaquinone-8 & 0 protons) (NADH10), EC 1.6.5.3
   H+ + Menaquinone 8 + NADH -> Menaquinol 8 + NAD+  (cytosol)
   Genes: WP_002524672.1 or WP_002516088.1 or WP_002522907.1 or WP_002516075.1 or HMPREF9608_RS04225 or WP_002516021.1

15. cytochrome oxidase bd (menaquinol-8: 2 protons) (CYTBD2), EC 1.10.3.12
   2 H+ [cytosol] + Menaquinol 8 [cytosol] + 0.5 O2 [cytosol] -> H2O [cytosol] + 2 H+ [extracellular space] + Menaquinone 8 [cytosol]
   Genes: 765110.3.1523_17.peg or 765110.3.1524.peg

16. Dimethyl sulfoxide reductase (Menaquinol 8) (DMSOR1), EC 1.8.5.3
   Dimethyl sulfoxide + Menaquinol 8 -> Dimethyl sulfide + H2O + Menaquinone 8  (cytosol)
   Genes: HMPREF9608_RS05875 and (HMPREF9608_RS05885 or HMPREF9608_RS05880) and HMPREF9608_RS05870

17. Dimethyl sulfoxide reductase (Menaquinol) (DMSORmq)
   Dimethyl sulfoxide [extracellular space] + Menaquinol 8 [cytosol] -> Dimethyl sulfide [extracellular space] + H2O [extracellular space] + Menaquinone 8 [cytosol]
   Genes: 765110.3.1185_13.peg or 765110.3.1186_13.peg or 765110.3.1187_16.peg or 765110.3.1188_18.peg

18. Nitrate reductase (Menaquinol-8) (NO3R2), EC 1.7.99.4
   2 H+ [cytosol] + Menaquinol 8 [cytosol] + Nitrate [cytosol] -> H2O [cytosol] + 2 H+ [extracellular space] + Menaquinone 8 [cytosol] + Nitrite [cytosol]
   Genes: 765110.3.1193_1.peg or 765110.3.1194_2.peg or 765110.3.1195_4.peg or 765110.3.1196_3.peg

19. Trimethylamine N-oxide reductase (menaquinol 8) (TMAOR1), EC 1.6.6.9
   H+ + Menaquinol 8 + Trimethylamine N-oxide -> H2O + Menaquinone 8 + trimethylamine  (cytosol)
   Genes: HMPREF9608_RS05875 and (HMPREF9608_RS05885 or HMPREF9608_RS05880) and HMPREF9608_RS05870

20. Dimethyl sulfoxide reductase (Demethylmenaquinol 8) (DMSOR2), EC 1.8.5.3
   2-Demethylmenaquinol 8 + Dimethyl sulfoxide -> 2-Demethylmenaquinone 8 + Dimethyl sulfide + H2O  (cytosol)
   Genes: HMPREF9608_RS05870 and (HMPREF9608_RS05880 or HMPREF9608_RS05885) and HMPREF9608_RS05875

21. NADH dehydrogenase (demethylmenaquinone-8 & 0 protons) (NADH9), EC 1.6.5.3
   2-Demethylmenaquinone 8 + H+ + NADH -> 2-Demethylmenaquinol 8 + NAD+  (cytosol)
   Genes: WP_002524672.1 or WP_002516088.1 or WP_002522907.1 or WP_002516075.1 or HMPREF9608_RS04225 or WP_002516021.1

22. Dimethyl sulfoxide reductase (2-demethylmenaquinone) (DMSORdmq)
   2-Demethylmenaquinol 8 [cytosol] + Dimethyl sulfoxide [extracellular space] -> 2-Demethylmenaquinone 8 [cytosol] + Dimethyl sulfide [extracellular space] + H2O [extracellular space]
   Genes: 765110.3.1185_13.peg or 765110.3.1186_13.peg or 765110.3.1187_16.peg or 765110.3.1188_18.peg

23. Trimethylamine N-oxide reductase (demethylmenaquinol 8) (TMAOR2), EC 1.6.6.9
   2-Demethylmenaquinol 8 + H+ + Trimethylamine N-oxide -> 2-Demethylmenaquinone 8 + H2O + trimethylamine  (cytosol)
   Genes: HMPREF9608_RS05875 and (HMPREF9608_RS05885 or HMPREF9608_RS05880) and HMPREF9608_RS05870

Genes: HMPREF9608_RS06950, HMPREF9608_RS06945, HMPREF9608_RS06960, HMPREF9608_RS06925, HMPREF9608_RS06955, WP_002516827.1, HMPREF9608_RS06965, HMPREF9608_RS09535, HMPREF9608_RS09530, HMPREF9608_RS09475, 765110.3.416_5.peg, 765110.3.417_6.peg, 765110.3.418_8.peg, 765110.3.429_7.peg, 765110.3.1523_17.peg, 765110.3.1524.peg, HMPREF9608_RS05875, HMPREF9608_RS05885, HMPREF9608_RS05880, HMPREF9608_RS05870, 765110.3.1185_13.peg, 765110.3.1186_13.peg, 765110.3.1187_16.peg, 765110.3.1188_18.peg, HMPREF9608_RS10390, HMPREF9608_RS01105, HMPREF9608_RS04325, WP_002524672.1, WP_002516088.1, WP_002522907.1, WP_002516075.1, HMPREF9608_RS04225, WP_002516021.1, HMPREF9608_RS01595, HMPREF9608_RS01570, HMPREF9608_RS01605, HMPREF9608_RS06665, HMPREF9608_RS01585, HMPREF9608_RS06660, HMPREF9608_RS01575, HMPREF9608_RS06670, HMPREF9608_RS01610, HMPREF9608_RS01590, HMPREF9608_RS04770, HMPREF9608_RS01600, HMPREF9608_RS01565, HMPREF9608_RS01615, HMPREF9608_RS01550, HMPREF9608_RS01560, HMPREF9608_RS01580, HMPREF9608_RS01555, 765110.3.1193_1.peg, 765110.3.1194_2.peg, 765110.3.1195_4.peg, 765110.3.1196_3.peg, WP_002516474.1